Carbon fixation in photosynthetic organisms - Chlamydia trachomatis L1/440/LN
KEGG pathway ctll00710
Organism: Chlamydia trachomatis L1/440/LN (Prokaryotes > Bacteria > Chlamydiota > Chlamydia)
Genes are placed on KEGG's reference pathway by orthology. The organism may not use every step.
Class: Metabolism > Energy metabolism

## Reductive pentose phosphate cycle (Calvin cycle) (module M00165, partly present)
1. CO2 + D-Ribulose 1,5-bisphosphate => 3-Phospho-D-glycerate. Reaction R00024. No gene is listed for this step.
2. 3-Phospho-D-glycerate => 3-Phospho-D-glyceroyl phosphate. ATP + 3-Phospho-D-glycerate <=> ADP + 3-Phospho-D-glyceroyl phosphate (R01512, EC 2.7.2.3). Catalysed by phosphoglycerate kinase: L1440_00736.
3. 3-Phospho-D-glyceroyl phosphate => D-Glyceraldehyde 3-phosphate. D-Glyceraldehyde 3-phosphate + Orthophosphate + NAD+ <=> 3-Phospho-D-glyceroyl phosphate + NADH + H+ (R01061, EC 1.2.1.12). Catalysed by glyceraldehyde 3-phosphate dehydrogenase (phosphorylating): L1440_00535.
4. D-Glyceraldehyde 3-phosphate <=> Glycerone phosphate (R01015, EC 5.3.1.1). Catalysed by triosephosphate isomerase (TIM): L1440_00340.
5. D-Glyceraldehyde 3-phosphate + Glycerone phosphate => D-Fructose 1,6-bisphosphate. D-Fructose 1,6-bisphosphate <=> Glycerone phosphate + D-Glyceraldehyde 3-phosphate (R01068, EC 4.1.2.13). Catalysed by fructose-bisphosphate aldolase, class I: L1440_00220.
6. D-Fructose 1,6-bisphosphate => D-Fructose 6-phosphate. Reaction R00762. No gene is listed for this step.
7. D-Fructose 6-phosphate + D-Glyceraldehyde 3-phosphate <=> D-Erythrose 4-phosphate + D-Xylulose 5-phosphate (R01067, EC 2.2.1.1). Catalysed by transketolase: L1440_00801.
8. D-Erythrose 4-phosphate + Glycerone phosphate => Sedoheptulose 1,7-bisphosphate. Sedoheptulose 1,7-bisphosphate <=> Glycerone phosphate + D-Erythrose 4-phosphate (R01829, EC 4.1.2.13). Catalysed by fructose-bisphosphate aldolase, class I: L1440_00220.
9. From the product of step 7: D-Erythrose 4-phosphate + D-Fructose 6-phosphate => Sedoheptulose 7-phosphate + D-Glyceraldehyde 3-phosphate. Sedoheptulose 7-phosphate + D-Glyceraldehyde 3-phosphate <=> D-Erythrose 4-phosphate + D-Fructose 6-phosphate (R08575, EC 2.2.1.2). Catalysed by transaldolase: L1440_00320.
10. From the product of step 8: Sedoheptulose 1,7-bisphosphate => Sedoheptulose 7-phosphate. Reaction R01845. No gene is listed for this step.
11. Sedoheptulose 7-phosphate + D-Glyceraldehyde 3-phosphate <=> D-Ribose 5-phosphate + D-Xylulose 5-phosphate (R01641, EC 2.2.1.1). Catalysed by transketolase: L1440_00801.
12. D-Ribose 5-phosphate <=> D-Ribulose 5-phosphate (R01056, EC 5.3.1.6). Catalysed by ribose 5-phosphate isomerase A: L1440_00218.
13. From the product of step 11: D-Xylulose 5-phosphate => D-Ribulose 5-phosphate. D-Ribulose 5-phosphate <=> D-Xylulose 5-phosphate (R01529, EC 5.1.3.1). Catalysed by ribulose-phosphate 3-epimerase: L1440_00123.
14. D-Ribulose 5-phosphate => D-Ribulose 1,5-bisphosphate. Reaction R01523. No gene is listed for this step.

## Further reactions
  Oxaloacetate => (S)-Malate. (S)-Malate + NAD+ <=> Oxaloacetate + NADH + H+ (R00342, EC 1.1.1.37). Catalysed by malate dehydrogenase: L1440_00392.
